AGORA2 Escherichia coli 90 0039: Tyrosine metabolism
Organism: Escherichia coli 90 0039
8 reactions and 14 genes.

reaction | equation | compartment | EC | gene rule | PMID
34DHOXPEGOX: 3, 4-Dihydroxyphenylethyleneglycol:NAD+ Oxidoreductase | 3,4-Dihydroxymandelaldehyde + H+ + NADH ⇌ 3,4-Dihydroxyphenylethyleneglycol + NAD+ | cytosol | 1.1.1.1 | BC82_RS05175 or BC82_RS16535 or BC82_RS17475 or BC82_RS23435 or BC82_RS01665 | -
GNSTOR: Gentisate:oxygen 1,2-oxidoreductase (decyclizing) | 2,5-dihydroxybenzoate + O2 ⇌ H+ + Maleylpyruvate | cytosol | - | WP_000131688.1 or BC82_RS12305 | -
MPTI: 3-Maleylpyruvate cis-trans-isomerase | Maleylpyruvate ⇌ 3-Fumarylpyruvate | cytosol | - | WP_000861334.1 | -
L_AROND: Arogenate dehydrogenase (NAD+) | L-Arogenate + NAD+ ⇌ CO2 + NADH + L-tyrosine | cytosol | 1.3.1.43 | 1005401.3.3235_10_23.peg | -
2IMZS: 2-iminoacetate synthase | S-Adenosyl-L-methionine + NADPH + L-tyrosine ⇌ 5-Deoxyadenosine + H+ + Iminoglycine + L-methionine + NADP+ + p-Cresol | cytosol | - | 1005401.3.4763.peg | -
TYRTA: Tyrosine Transaminase | 2-Oxoglutarate + L-tyrosine ⇌ 3-(4-hydroxyphenyl)pyruvate + L-glutamate | cytosol | 2.6.1.1, 2.6.1.5, 2.6.1.57, 2.6.1.9 | 1005401.3.1046_16_21.peg or 1005401.3.1046_16_21.peg or 1005401.3.2545_20.peg or 1005401.3.4847_16.peg | -
PPND: prephenate dehydrogenase | NAD+ + Prephenate → 3-(4-hydroxyphenyl)pyruvate + CO2 + NADH | cytosol | 1.3.1.12 | 1005401.3.3235_10_23.peg | -
PPND2: PrephenateNADP+ oxidoreductase(decarboxylating) | NADP+ + Prephenate → 3-(4-hydroxyphenyl)pyruvate + CO2 + NADPH | cytosol | 1.3.1.13 | BC82_RS10095 | -